Propanoate metabolism in Staphylococcus aureus LAC
Subsystem of 867914.5 (emmamglass/PATHGENN), a genome-scale metabolic model of Staphylococcus aureus LAC. It holds 7 reactions and 10 genes.
The model file names no subsystems; reactions are grouped by the subsystem or pathway that their identifiers have in BiGG, VMH, KEGG or MetaCyc, so a group may be only a fragment of its pathway.
Gene identifiers with a prefix, such as sam:MW2521, appear to be sequence matches in KEGG and can belong to other species.

reaction | equation | compartment | EC | gene rule | PMID
2-Hydroxybutyrate:NAD+ oxidoreductase | 2-Hydroxybutyrate + NAD ⇌ 2-Oxobutyrate + NADH + H+ | cytosol | 1.1.1.27 | sam:MW2521 or sac:SACOL0222 | -
2-Oxobutanoate formate lyase | CoA + 2-Oxobutyrate ⇌ Formate + Propionyl-CoA | cytosol | 2.3.1.-, 2.3.1.54 | sau:SA0218 | -
PTAALT-RXN | Propionyl-CoA + Phosphate ⇌ Propionyl phosphate + CoA | cytosol | 2.3.1.-, 2.3.1.222, 2.3.1.8 | orh:Ornrh_2294 or sau:SA0545 | -
ATP:propanoate phosphotransferase | Propionate + ATP ⇌ ADP + Propionyl phosphate | cytosol | 2.7.2.1, 2.7.2.15 | sam:MW1654 | -
Propionyladenylate:Coa Propionyltransferase | CoA + Propionyladenylate ⇌ AMP + H+ + Propionyl-CoA | cytosol | 6.2.1.1, 6.2.1.17 | lok:Loa_02491 or sae:NWMN_2506 or sax:USA300HOU_1722 | -
Lactoyl-Coa:Propanoate Coa-Transferase | Lactoyl-CoA + Propionate ⇌ Propionyl-CoA + L-Lactate | cytosol | 2.8.3.-, 2.8.3.1 | suv:SAVC_00915 | -
ATP:propanoate adenyltransferase | ATP + Propionate → Propionyladenylate + PPi | cytosol | 6.2.1.1, 6.2.1.17 | lok:Loa_02491 or sae:NWMN_2506 or sax:USA300HOU_1722 | -

Genes: sam:MW2521, sac:SACOL0222, orh:Ornrh_2294, sau:SA0545, sam:MW1654, lok:Loa_02491, sae:NWMN_2506, sax:USA300HOU_1722, suv:SAVC_00915, sau:SA0218